Biotin metabolism - Corynebacterium pseudotuberculosis 48252
KEGG pathway cpse00780
Organism: Corynebacterium pseudotuberculosis 48252 (Prokaryotes > Bacteria > Actinomycetota > Corynebacterium)
Genes are placed on KEGG's reference pathway by orthology. The organism may not use every step.
Class: Metabolism > Metabolism of cofactors and vitamins

Biotin (vitamin H or vitamin B7) is the essential cofactor of biotin-dependent carboxylases, such as pyruvate carboxylase and acetyl-CoA carboxylase. Mammals cannot synthesize biotin, while in bacteria, fungi, and plants it is synthesized from pimelate thioester through different pathways. In E. coli and many organisms, pimelate thioester is derived from malonyl-ACP. The pathway starts with the methylation to malonyl-ACP methyl ester, followed by the fatty acid chain elongation cycle to form pimeloyl-ACP methyl ester, which is then demethylated to form pimeloyl-ACP. Pimeloyl-ACP is converted to biotin through the final four steps in the biotin bicyclic ring assembly, which are conserved among biotin-producing organisms. In B. subtilis, biotin is derived from pimeloyl-ACP formed by oxidative cleavage of long-chain acyl-ACPs. Some bacteria synthesize biotin from pimeloyl-CoA derived from pimelate. Biotin is covalently attached to biotin-dependent carboxylase by biotin protein ligase, also known as holocarboxylase synthase in mammals, to form an active holocarboxylase. After degradation of the biotinylated carboxylase into biocytin, it is further degraded by biotinidase to release free biotin, which is recycled in holocarboxylase synthesis. Biotin is catabolized by beta-oxidation of the valeric acid side chain or oxidation of sulfur in the heterocyclic ring.

Biotin biosynthesis, pimeloyl-ACP/CoA => biotin (module M00123, complete in this genome)
Step 1: Pimeloyl-[acyl-carrier protein] => 8-Amino-7-oxononanoate. Pimeloyl-[acyl-carrier protein] + L-Alanine <=> 8-Amino-7-oxononanoate + Acyl-carrier protein + CO2 (R10124, EC 2.3.1.47). Catalysed by 8-amino-7-oxononanoate synthase: CPTA_01756.
Step 2: New starting compound: Pimeloyl-CoA => 8-Amino-7-oxononanoate. Pimeloyl-CoA + L-Alanine <=> 8-Amino-7-oxononanoate + CoA + CO2 (R03210, EC 2.3.1.47). Catalysed by 8-amino-7-oxononanoate synthase: CPTA_01756.
Step 3: 8-Amino-7-oxononanoate => 7,8-Diaminononanoate. S-Adenosyl-L-methionine + 8-Amino-7-oxononanoate <=> S-Adenosyl-4-methylthio-2-oxobutanoate + 7,8-Diaminononanoate (R03231, EC 2.6.1.62). Catalysed by adenosylmethionine---8-amino-7-oxononanoate aminotransferase: CPTA_01541.
Step 4: 7,8-Diaminononanoate => Dethiobiotin. ATP + 7,8-Diaminononanoate + CO2 <=> ADP + Orthophosphate + Dethiobiotin (R03182, EC 6.3.3.3). Catalysed by dethiobiotin synthetase: CPTA_01538, CPTA_01542.
Step 5: Dethiobiotin => Biotin. Dethiobiotin + Sulfur donor + 2 S-Adenosyl-L-methionine + 2 e- + 2 H+ <=> Biotin + 2 L-Methionine + 2 5'-Deoxyadenosine (R01078, EC 2.8.1.6). Catalysed by biotin synthase: CPTA_00585, CPTA_01471.

Further reactions
Pimelate => Pimeloyl-CoA. ATP + Pimelate + CoA <=> AMP + Diphosphate + Pimeloyl-CoA (R03209, EC 6.2.1.14). Catalysed by 6-carboxyhexanoate--CoA ligase: CPTA_01755.
8-Amino-7-(carboxyamino)nonanoate => Dethiobiotin. 8-Amino-7-(carboxyamino)nonanoate + ATP <=> Dethiobiotin + ADP + Orthophosphate (R12934, EC 6.3.3.3). Catalysed by dethiobiotin synthetase: CPTA_01538, CPTA_01542.
Biotin => Biotinyl-5'-AMP. ATP + Biotin <=> Diphosphate + Biotinyl-5'-AMP (R01074, EC 6.3.4.15). Catalysed by BirA family transcriptional regulator, biotin operon repressor / biotin---[acetyl-CoA-carboxylase] ligase: CPTA_01038.
Biotinyl-5'-AMP => Holo-[carboxylase]. Biotinyl-5'-AMP + Apo-[carboxylase] <=> AMP + Holo-[carboxylase] (R05145, EC 6.3.4.15). Catalysed by BirA family transcriptional regulator, biotin operon repressor / biotin---[acetyl-CoA-carboxylase] ligase: CPTA_01038.

Modules complete in this genome
Biotin biosynthesis, pimeloyl-ACP/CoA => biotin (M00123)
Biotin biosynthesis, BioW pathway, pimelate => pimeloyl-CoA => biotin (M00577)
